# Biosynthesis of cofactors - Bordetella trematum (part 1 of 2)
KEGG pathway btrm01240
Organism: Bordetella trematum (Prokaryotes > Bacteria > Betaproteobacteria > Bordetella)
Derived from the reference map by orthology, which does not show that the pathway is active here.
Only part of this genome's gene assignments is listed here.
Class: Pathway map

[Heme biosynthesis, plants and bacteria, glutamate => heme (module M00121, complete in this genome)]
1) L-Glutamate => L-Glutamyl-tRNA(Glu). tRNA(Glu) + L-Glutamate + ATP <=> L-Glutamyl-tRNA(Glu) + Diphosphate + AMP (R05578, EC 6.1.1.17). Catalysed by glutamyl-tRNA synthetase: gltX (SAMEA390648700710).
2) L-Glutamyl-tRNA(Glu) => (S)-4-Amino-5-oxopentanoate. L-Glutamyl-tRNA(Glu) + NADPH + H+ <=> (S)-4-Amino-5-oxopentanoate + tRNA(Glu) + NADP+ (R04109, EC 1.2.1.70). Catalysed by glutamyl-tRNA reductase: hemA (SAMEA390648701537).
3) (S)-4-Amino-5-oxopentanoate => 5-Aminolevulinate. 5-Aminolevulinate <=> (S)-4-Amino-5-oxopentanoate (R02272, EC 5.4.3.8). Catalysed by glutamate-1-semialdehyde 2,1-aminomutase: hemL_1 (SAMEA390648700746), hemL_2 (SAMEA390648702018).
4) 5-Aminolevulinate => Porphobilinogen. 2 5-Aminolevulinate <=> Porphobilinogen + 2 H2O (R00036, EC 4.2.1.24). Catalysed by porphobilinogen synthase: hemB (SAMEA390648701293).
5) Porphobilinogen => Hydroxymethylbilane. 4 Porphobilinogen + H2O <=> Hydroxymethylbilane + 4 Ammonia (R00084, EC 2.5.1.61). Catalysed by hydroxymethylbilane synthase: hemC (SAMEA390648703981).
6) Hydroxymethylbilane => Uroporphyrinogen III. Hydroxymethylbilane <=> Uroporphyrinogen III + H2O (R03165, EC 4.2.1.75). Catalysed by uroporphyrinogen-III synthase: hemD (SAMEA390648703980).
7) Uroporphyrinogen III => Coproporphyrinogen III. Uroporphyrinogen III <=> Coproporphyrinogen III + 4 CO2 (R03197, EC 4.1.1.37). Catalysed by uroporphyrinogen decarboxylase: hemE (SAMEA390648700928), SAMEA390648700996.
8) Coproporphyrinogen III => Protoporphyrinogen IX. Coproporphyrinogen III + Oxygen <=> Protoporphyrinogen IX + 2 CO2 + 2 H2O (R03220, EC 1.3.3.3). Catalysed by coproporphyrinogen III oxidase: hemF (SAMEA390648703036). Alternatively: Coproporphyrinogen III + 2 S-Adenosyl-L-methionine <=> Protoporphyrinogen IX + 2 CO2 + 2 L-Methionine + 2 5'-Deoxyadenosine (R06895, EC 1.3.98.3). Catalysed by oxygen-independent coproporphyrinogen III oxidase: hemN_1 (SAMEA390648702729).
9) Protoporphyrinogen IX => Protoporphyrin. Reaction R03222 or R09489 or R12605.
10) Protoporphyrin => Heme. Protoporphyrin + Fe2+ <=> Heme + 2 H+ (R00310, EC 4.98.1.1). Catalysed by protoporphyrin/coproporphyrin ferrochelatase: hemH (SAMEA390648700251).

[Pimeloyl-ACP biosynthesis, BioC-BioH pathway, malonyl-ACP => pimeloyl-ACP (module M00572, complete in this genome)]
1) Malonyl-[acyl-carrier protein] => Malonyl-[acp] methyl ester. S-Adenosyl-L-methionine + Malonyl-[acyl-carrier protein] <=> S-Adenosyl-L-homocysteine + Malonyl-[acp] methyl ester (R09543, EC 2.1.1.197). Catalysed by malonyl-CoA O-methyltransferase: tam_2 (SAMEA390648701472).
2) Malonyl-[acp] methyl ester => 3-Ketoglutaryl-[acp] methyl ester. Malonyl-[acp] methyl ester + Malonyl-[acyl-carrier protein] <=> 3-Ketoglutaryl-[acp] methyl ester + CO2 + Acyl-carrier protein (R10115, EC 2.3.1.179). Catalysed by 3-oxoacyl-[acyl-carrier-protein] synthase II: fabF_1 (SAMEA390648701847), fabF_2 (SAMEA390648702569).
3) 3-Ketoglutaryl-[acp] methyl ester => 3-Hydroxyglutaryl-[acp] methyl ester. 3-Ketoglutaryl-[acp] methyl ester + NADPH + H+ <=> 3-Hydroxyglutaryl-[acp] methyl ester + NADP+ (R10116, EC 1.1.1.100). Catalysed by 3-oxoacyl-[acyl-carrier protein] reductase: fabG_1 (SAMEA390648700810), fabG_3 (SAMEA390648701174), fabG_5 (SAMEA390648701554), fabG_6 (SAMEA390648701668), fabG_8 (SAMEA390648701900), fabG_10 (SAMEA390648702099), fabG_13 (SAMEA390648702567), fabG_16 (SAMEA390648702886), fabG_18 (SAMEA390648704107).
4) 3-Hydroxyglutaryl-[acp] methyl ester => Enoylglutaryl-[acp] methyl ester. 3-Hydroxyglutaryl-[acp] methyl ester <=> Enoylglutaryl-[acp] methyl ester + H2O (R10117, EC 4.2.1.59). Catalysed by 3-hydroxyacyl-[acyl-carrier-protein] dehydratase: fabZ (SAMEA390648703407).
5) Enoylglutaryl-[acp] methyl ester => Glutaryl-[acp] methyl ester. Enoylglutaryl-[acp] methyl ester + NADPH + H+ <=> Glutaryl-[acp] methyl ester + NADP+ (R10118, EC 1.3.1.10). Catalysed by enoyl-[acyl-carrier protein] reductase I: envM (SAMEA390648700619).
6) Glutaryl-[acp] methyl ester => 3-Ketopimeloyl-[acp] methyl ester. Glutaryl-[acp] methyl ester + Malonyl-[acyl-carrier protein] <=> 3-Ketopimeloyl-[acp] methyl ester + CO2 + Acyl-carrier protein (R10119, EC 2.3.1.179). Catalysed by 3-oxoacyl-[acyl-carrier-protein] synthase II: fabF_1, fabF_2.
7) 3-Ketopimeloyl-[acp] methyl ester => 3-Hydroxypimeloyl-[acp] methyl ester. 3-Ketopimeloyl-[acp] methyl ester + NADPH + H+ <=> 3-Hydroxypimeloyl-[acp] methyl ester + NADP+ (R10120, EC 1.1.1.100). Catalysed by 3-oxoacyl-[acyl-carrier protein] reductase: fabG_1, fabG_3, fabG_5, fabG_6, fabG_8, fabG_10, fabG_13, fabG_16, fabG_18.
8) 3-Hydroxypimeloyl-[acp] methyl ester => Enoylpimeloyl-[acp] methyl ester. 3-Hydroxypimeloyl-[acp] methyl ester <=> Enoylpimeloyl-[acp] methyl ester + H2O (R10121, EC 4.2.1.59). Catalysed by 3-hydroxyacyl-[acyl-carrier-protein] dehydratase: fabZ.
9) Enoylpimeloyl-[acp] methyl ester => Pimeloyl-[acyl-carrier protein] methyl ester. Enoylpimeloyl-[acp] methyl ester + NADPH + H+ <=> Pimeloyl-[acyl-carrier protein] methyl ester + NADP+ (R10122, EC 1.3.1.10). Catalysed by enoyl-[acyl-carrier protein] reductase I: envM.
10) Pimeloyl-[acyl-carrier protein] methyl ester => Pimeloyl-[acyl-carrier protein]. Pimeloyl-[acyl-carrier protein] methyl ester + H2O <=> Pimeloyl-[acyl-carrier protein] + Methanol (R09725, EC 3.1.1.85). Catalysed by pimeloyl-[acyl-carrier protein] methyl ester esterase: bioH (SAMEA390648704141).

[Ubiquinone biosynthesis, prokaryotes, chorismate (+ polyprenyl-PP) => ubiquinol (module M00117, complete in this genome)]
1) Chorismate <=> 4-Hydroxybenzoate. 4-Hydroxybenzoate + Pyruvate <=> Chorismate (R01302, EC 4.1.3.40). Catalysed by chorismate lyase: ubiC (SAMEA390648703500).
2) 4-Hydroxybenzoate + all-trans-Polyprenyl diphosphate => 4-Hydroxy-3-polyprenylbenzoate. all-trans-Polyprenyl diphosphate + 4-Hydroxybenzoate <=> 4-Hydroxy-3-polyprenylbenzoate + Diphosphate (R05000, EC 2.5.1.39). Catalysed by 4-hydroxybenzoate polyprenyltransferase: ubiA (SAMEA390648701346).
3) 4-Hydroxy-3-polyprenylbenzoate => 2-Polyprenylphenol. 2-Polyprenylphenol + CO2 <=> 4-Hydroxy-3-polyprenylbenzoate (R04985, EC 4.1.1.98). Catalysed by 4-hydroxy-3-polyprenylbenzoate decarboxylase: ubiD (SAMEA390648702165); flavin prenyltransferase: ubiX (SAMEA390648701541).
4) 2-Polyprenylphenol => 2-Polyprenyl-6-hydroxyphenol. 2-Polyprenylphenol + NADPH + H+ + Oxygen <=> 2-Polyprenyl-6-hydroxyphenol + NADP+ + H2O (R08768, EC 1.14.13.240). Catalysed by 2-polyprenylphenol 6-hydroxylase: visC (SAMEA390648700946).
5) 2-Polyprenyl-6-hydroxyphenol => 2-Polyprenyl-6-methoxyphenol. 2-Polyprenyl-6-hydroxyphenol + S-Adenosyl-L-methionine <=> 2-Polyprenyl-6-methoxyphenol + S-Adenosyl-L-homocysteine (R08769, EC 2.1.1.222). Catalysed by 2-polyprenyl-6-hydroxyphenyl methylase / 3-demethylubiquinone-9 3-methyltransferase: pufX_2 (SAMEA390648703854).
6) 2-Polyprenyl-6-methoxyphenol => 2-Methoxy-6-all-trans-polyprenyl-1,4-benzoquinol. 2-Polyprenyl-6-methoxyphenol + Oxygen <=> 2-Methoxy-6-all-trans-polyprenyl-1,4-benzoquinol + H2O (R12658, EC 1.14.13.-). Catalysed by 2-octaprenyl-6-methoxyphenol hydroxylase: ubiH (SAMEA390648700360).
7) 2-Methoxy-6-all-trans-polyprenyl-1,4-benzoquinol => 5-Methoxy-2-methyl-3-(all-trans-polyprenyl)benzene-1,4-diol. S-Adenosyl-L-methionine + 2-Methoxy-6-all-trans-polyprenyl-1,4-benzoquinol <=> S-Adenosyl-L-homocysteine + 5-Methoxy-2-methyl-3-(all-trans-polyprenyl)benzene-1,4-diol (R09737, EC 2.1.1.201). Catalysed by demethylmenaquinone methyltransferase / 2-methoxy-6-polyprenyl-1,4-benzoquinol methylase: ubiE (SAMEA390648700839).
8) 5-Methoxy-2-methyl-3-(all-trans-polyprenyl)benzene-1,4-diol => 3-Demethylubiquinol. 5-Methoxy-2-methyl-3-(all-trans-polyprenyl)benzene-1,4-diol + Reduced acceptor + Oxygen <=> 3-Demethylubiquinol + Acceptor + H2O (R12067, EC 1.14.99.60). Catalysed by 3-demethoxyubiquinol 3-hydroxylase: coq7 (SAMEA390648701798).
9) 3-Demethylubiquinol => Ubiquinol. S-Adenosyl-L-methionine + 3-Demethylubiquinol <=> S-Adenosyl-L-homocysteine + Ubiquinol (R12657, EC 2.1.1.64). Catalysed by 2-polyprenyl-6-hydroxyphenyl methylase / 3-demethylubiquinone-9 3-methyltransferase: pufX_2.

[Siroheme biosynthesis, glutamyl-tRNA => siroheme (module M00846, complete in this genome)]
1) L-Glutamyl-tRNA(Glu) => (S)-4-Amino-5-oxopentanoate. Reaction R04109 (hemA), as in step 2 of module M00121.
2) (S)-4-Amino-5-oxopentanoate => 5-Aminolevulinate. Reaction R02272 (hemL_1, hemL_2), as in step 3 of module M00121.
3) 5-Aminolevulinate => Porphobilinogen. Reaction R00036 (hemB), as in step 4 of module M00121.
4) Porphobilinogen => Hydroxymethylbilane. Reaction R00084 (hemC), as in step 5 of module M00121.
5) Hydroxymethylbilane => Uroporphyrinogen III. Reaction R03165 (hemD), as in step 6 of module M00121.
6) Uroporphyrinogen III => Precorrin 2. 2 S-Adenosyl-L-methionine + Uroporphyrinogen III <=> 2 S-Adenosyl-L-homocysteine + Precorrin 2 (R03194, EC 2.1.1.107). Catalysed by uroporphyrin-III C-methyltransferase / precorrin-2 dehydrogenase / sirohydrochlorin ferrochelatase: cysG1 (SAMEA390648702154); uroporphyrin-III C-methyltransferase: hemX (SAMEA390648703979).
7) Precorrin 2 => Sirohydrochlorin. Precorrin 2 + NAD+ <=> Sirohydrochlorin + NADH + H+ (R03947, EC 1.3.1.76). Catalysed by uroporphyrin-III C-methyltransferase / precorrin-2 dehydrogenase / sirohydrochlorin ferrochelatase: cysG1; precorrin-2 dehydrogenase: cysG (SAMEA390648702155).
8) Sirohydrochlorin => Siroheme. Siroheme + 2 H+ <=> Fe2+ + Sirohydrochlorin (R02864, EC 4.99.1.4). Catalysed by uroporphyrin-III C-methyltransferase / precorrin-2 dehydrogenase / sirohydrochlorin ferrochelatase: cysG1.

[Pyrimidine ribonucleotide biosynthesis, UMP => UDP/UTP,CDP/CTP (module M00052, complete in this genome)]
1) UMP <=> UDP. ATP + UMP <=> ADP + UDP (R00158, EC 2.7.4.22). Catalysed by uridylate kinase: pyrH (SAMEA390648703416).
2) UDP <=> UTP. ATP + UDP <=> ADP + UTP (R00156, EC 2.7.4.6). Catalysed by nucleoside-diphosphate kinase: ndk (SAMEA390648704033).
3) UTP => CTP. ATP + UTP + Ammonia <=> ADP + Orthophosphate + CTP (R00571, EC 6.3.4.2). Catalysed by CTP synthase: pyrG (SAMEA390648702615). Alternatively: ATP + UTP + L-Glutamine + H2O <=> ADP + Orthophosphate + CTP + L-Glutamate (R00573, EC 6.3.4.2). Catalysed by CTP synthase: pyrG.
4) CTP <=> CDP. ATP + CDP <=> ADP + CTP (R00570, EC 2.7.4.6). Catalysed by nucleoside-diphosphate kinase: ndk.

[Pantothenate biosynthesis, valine/L-aspartate => pantothenate (module M00119, complete in this genome)]
1) L-Valine <=> 3-Methyl-2-oxobutanoic acid. L-Valine + 2-Oxoglutarate <=> 3-Methyl-2-oxobutanoic acid + L-Glutamate (R01214, EC 2.6.1.42). Catalysed by branched-chain amino acid aminotransferase: ilvE_2 (SAMEA390648702065), ilvE_3 (SAMEA390648702532).
2) 3-Methyl-2-oxobutanoic acid => 2-Dehydropantoate. 5,10-Methylenetetrahydrofolate + 3-Methyl-2-oxobutanoic acid + H2O <=> Tetrahydrofolate + 2-Dehydropantoate (R01226, EC 2.1.2.11). Catalysed by 3-methyl-2-oxobutanoate hydroxymethyltransferase: panB (SAMEA390648700986).
3) 2-Dehydropantoate => (R)-Pantoate. (R)-Pantoate + NADP+ <=> 2-Dehydropantoate + NADPH + H+ (R02472, EC 1.1.1.169). Catalysed by 2-dehydropantoate 2-reductase: panE (SAMEA390648701184).
4) New starting compound: L-Aspartate => beta-Alanine. L-Aspartate <=> beta-Alanine + CO2 (R00489, EC 4.1.1.11). Catalysed by aspartate 1-decarboxylase: panD (SAMEA390648704053).
5) (R)-Pantoate + beta-Alanine => Pantothenate. ATP + (R)-Pantoate + beta-Alanine <=> AMP + Diphosphate + Pantothenate (R02473, EC 6.3.2.1). Catalysed by pantoate--beta-alanine ligase: panC (SAMEA390648700793).

[Coenzyme A biosynthesis, pantothenate => CoA (module M00120, complete in this genome)]
1) Pantothenate => D-4'-Phosphopantothenate. ATP + Pantothenate <=> ADP + D-4'-Phosphopantothenate (R03018, EC 2.7.1.33). Catalysed by type III pantothenate kinase: baf (SAMEA390648701369).
2) D-4'-Phosphopantothenate => (R)-4'-Phosphopantothenoyl-L-cysteine. CTP + D-4'-Phosphopantothenate + L-Cysteine <=> CMP + Diphosphate + (R)-4'-Phosphopantothenoyl-L-cysteine (R04231, EC 6.3.2.5). Catalysed by phosphopantothenoylcysteine decarboxylase / phosphopantothenate---cysteine ligase: coaBC (SAMEA390648702748).
3) (R)-4'-Phosphopantothenoyl-L-cysteine => Pantetheine 4'-phosphate. (R)-4'-Phosphopantothenoyl-L-cysteine <=> Pantetheine 4'-phosphate + CO2 (R03269, EC 4.1.1.36). Catalysed by phosphopantothenoylcysteine decarboxylase / phosphopantothenate---cysteine ligase: coaBC.
4) Pantetheine 4'-phosphate => Dephospho-CoA. ATP + Pantetheine 4'-phosphate <=> Diphosphate + Dephospho-CoA (R03035, EC 2.7.7.3). Catalysed by pantetheine-phosphate adenylyltransferase: coaD (SAMEA390648701853).
5) Dephospho-CoA => CoA. ATP + Dephospho-CoA <=> ADP + CoA (R00130, EC 2.7.1.24). Catalysed by dephospho-CoA kinase: coaE (SAMEA390648700789).

[Biotin biosynthesis, pimeloyl-ACP/CoA => biotin (module M00123, complete in this genome)]
1) Pimeloyl-[acyl-carrier protein] => 8-Amino-7-oxononanoate. Pimeloyl-[acyl-carrier protein] + L-Alanine <=> 8-Amino-7-oxononanoate + Acyl-carrier protein + CO2 (R10124, EC 2.3.1.47). Catalysed by 8-amino-7-oxononanoate synthase: wcbT (SAMEA390648700502), bioF (SAMEA390648704140).
2) New starting compound: Pimeloyl-CoA => 8-Amino-7-oxononanoate. Pimeloyl-CoA + L-Alanine <=> 8-Amino-7-oxononanoate + CoA + CO2 (R03210, EC 2.3.1.47). Catalysed by 8-amino-7-oxononanoate synthase: wcbT, bioF.
3) 8-Amino-7-oxononanoate => 7,8-Diaminononanoate. S-Adenosyl-L-methionine + 8-Amino-7-oxononanoate <=> S-Adenosyl-4-methylthio-2-oxobutanoate + 7,8-Diaminononanoate (R03231, EC 2.6.1.62). Catalysed by adenosylmethionine---8-amino-7-oxononanoate aminotransferase: bioA_3 (SAMEA390648704139).
4) 7,8-Diaminononanoate => Dethiobiotin. ATP + 7,8-Diaminononanoate + CO2 <=> ADP + Orthophosphate + Dethiobiotin (R03182, EC 6.3.3.3). Catalysed by dethiobiotin synthetase: bioCD (SAMEA390648704142).
5) Dethiobiotin => Biotin. Dethiobiotin + Sulfur donor + 2 S-Adenosyl-L-methionine + 2 e- + 2 H+ <=> Biotin + 2 L-Methionine + 2 5'-Deoxyadenosine (R01078, EC 2.8.1.6). Catalysed by biotin synthase: bioB (SAMEA390648702130).

[Molybdenum cofactor biosynthesis, GTP => molybdenum cofactor (module M00880, complete in this genome)]
1) GTP => (8S)-3',8-Cyclo-7,8-dihydroguanosine 5'-triphosphate. GTP + S-Adenosyl-L-methionine + Reduced acceptor <=> (8S)-3',8-Cyclo-7,8-dihydroguanosine 5'-triphosphate + 5'-Deoxyadenosine + L-Methionine + Acceptor (R09394, EC 4.1.99.22). Catalysed by GTP 3',8-cyclase: moaA (SAMEA390648702119).
2) (8S)-3',8-Cyclo-7,8-dihydroguanosine 5'-triphosphate => Precursor Z. (8S)-3',8-Cyclo-7,8-dihydroguanosine 5'-triphosphate + H2O <=> Precursor Z + Diphosphate (R11372, EC 4.6.1.17). Catalysed by cyclic pyranopterin monophosphate synthase: moaC (SAMEA390648702125).
3) Precursor Z => Molybdopterin. Precursor Z + 2 Thiocarboxy-[sulfur-carrier protein] <=> Molybdopterin + 2 Sulfur-carrier protein (R09395, EC 2.8.1.12). Catalysed by molybdopterin synthase catalytic subunit: moaE (SAMEA390648702123).
4) Molybdopterin => Adenylated molybdopterin. ATP + Molybdopterin <=> Diphosphate + Adenylated molybdopterin (R09726, EC 2.7.7.75). Catalysed by molybdopterin adenylyltransferase: moaB (SAMEA390648702122); molybdopterin adenylyltransferase: chlG (SAMEA390648702195).
5) Adenylated molybdopterin => Molybdoenzyme molybdenum cofactor. Adenylated molybdopterin + Molybdate <=> Molybdoenzyme molybdenum cofactor + AMP + H2O (R09735, EC 2.10.1.1). Catalysed by molybdopterin molybdotransferase: moeA (SAMEA390648702121).

[Adenine ribonucleotide biosynthesis, IMP => ADP,ATP (module M00049, complete in this genome)]
1) IMP => N6-(1,2-Dicarboxyethyl)-AMP. GTP + IMP + L-Aspartate <=> GDP + Orthophosphate + N6-(1,2-Dicarboxyethyl)-AMP (R01135, EC 6.3.4.4). Catalysed by adenylosuccinate synthase: purA (SAMEA390648704019).
2) N6-(1,2-Dicarboxyethyl)-AMP => AMP. N6-(1,2-Dicarboxyethyl)-AMP <=> Fumarate + AMP (R01083, EC 4.3.2.2). Catalysed by adenylosuccinate lyase: purB (SAMEA390648703699).
3) AMP => ADP. ATP + AMP <=> 2 ADP (R00127, EC 2.7.4.3). Catalysed by adenylate kinase: adk (SAMEA390648703643).
4) ADP => ATP. ATP + NDP <=> ADP + Nucleoside triphosphate (R00331, EC 2.7.4.6). Catalysed by nucleoside-diphosphate kinase: ndk.

[Lipoic acid biosynthesis, plants and bacteria, octanoyl-ACP => dihydrolipoyl-E2/H (module M00881, complete in this genome)]
1) Octanoyl-[acp] => [Lipoyl-carrier protein E2]-N6-octanoyl-L-lysine. Octanoyl-[acp] + Lipoyl-carrier protein E2 <=> [Lipoyl-carrier protein E2]-N6-octanoyl-L-lysine + Acyl-carrier protein (R12427, EC 2.3.1.181). Catalysed by lipoyl(octanoyl) transferase: lipB (SAMEA390648701379).
2) [Lipoyl-carrier protein E2]-N6-octanoyl-L-lysine => Enzyme N6-(dihydrolipoyl)lysine. [Lipoyl-carrier protein E2]-N6-octanoyl-L-lysine + [Fe-S] cluster scaffold protein carrying a [4Fe-4S]2+ cluster + 2 S-Adenosyl-L-methionine + 2 Reduced [2Fe-2S] ferredoxin + 8 H+ <=> Enzyme N6-(dihydrolipoyl)lysine + [Fe-S] cluster scaffold protein + 2 Hydrogen sulfide + 4 Fe2+ + 2 L-Methionine + 2 5'-Deoxyadenosine + 2 Oxidized [2Fe-2S] ferredoxin (R12423, EC 2.8.1.8). Catalysed by lipoyl synthase: lipA (SAMEA390648701380).
3) From the substrate of step 1: Octanoyl-[acp] => [Glycine cleavage system H]-N6-octanoyl-L-lysine. Octanoyl-[acp] + Glycine cleavage system H <=> [Glycine cleavage system H]-N6-octanoyl-L-lysine + Acyl-carrier protein (R12428, EC 2.3.1.181). Catalysed by lipoyl(octanoyl) transferase: lipB.
4) [Glycine cleavage system H]-N6-octanoyl-L-lysine => Dihydrolipoylprotein. [Glycine cleavage system H]-N6-octanoyl-L-lysine + [Fe-S] cluster scaffold protein carrying a [4Fe-4S]2+ cluster + 2 S-Adenosyl-L-methionine + 2 Reduced [2Fe-2S] ferredoxin + 8 H+ <=> Dihydrolipoylprotein + [Fe-S] cluster scaffold protein + 2 Hydrogen sulfide + 4 Fe2+ + 2 L-Methionine + 2 5'-Deoxyadenosine + 2 Oxidized [2Fe-2S] ferredoxin (R12424, EC 2.8.1.8). Catalysed by lipoyl synthase: lipA.

[Glutathione biosynthesis, glutamate => glutathione (module M00118, complete in this genome)]
1) L-Glutamate => gamma-L-Glutamyl-L-cysteine. ATP + L-Glutamate + L-Cysteine <=> ADP + Orthophosphate + gamma-L-Glutamyl-L-cysteine (R00894, EC 6.3.2.2). Catalysed by glutamate---cysteine ligase: gshA (SAMEA390648700904).
2) gamma-L-Glutamyl-L-cysteine => Glutathione. ATP + gamma-L-Glutamyl-L-cysteine + Glycine <=> ADP + Orthophosphate + Glutathione (R00497, EC 6.3.2.3). Catalysed by glutathione synthase: gsh-II (SAMEA390648702733).

[Riboflavin biosynthesis, plants and bacteria, GTP => riboflavin/FMN/FAD (module M00125, partly present)]
1) GTP => 2,5-Diamino-6-(5-phospho-D-ribosylamino)pyrimidin-4(3H)-one. GTP + 4 H2O <=> Formate + 2,5-Diamino-6-(5-phospho-D-ribosylamino)pyrimidin-4(3H)-one + 2 Orthophosphate (R00425, EC 3.5.4.25). Catalysed by 3,4-dihydroxy 2-butanone 4-phosphate synthase / GTP cyclohydrolase II: ribB_2 (SAMEA390648701868).
2) 2,5-Diamino-6-(5-phospho-D-ribosylamino)pyrimidin-4(3H)-one => 5-Amino-6-(5'-phosphoribosylamino)uracil. 2,5-Diamino-6-(5-phospho-D-ribosylamino)pyrimidin-4(3H)-one + H2O <=> 5-Amino-6-(5'-phosphoribosylamino)uracil + Ammonia (R03459, EC 3.5.4.26). Catalysed by diaminohydroxyphosphoribosylaminopyrimidine deaminase / 5-amino-6-(5-phosphoribosylamino)uracil reductase: ribD (SAMEA390648700691).
3) 5-Amino-6-(5'-phosphoribosylamino)uracil => 5-Amino-6-(5'-phospho-D-ribitylamino)uracil. 5-Amino-6-(5'-phospho-D-ribitylamino)uracil + NADP+ <=> 5-Amino-6-(5'-phosphoribosylamino)uracil + NADPH + H+ (R03458, EC 1.1.1.193). Catalysed by diaminohydroxyphosphoribosylaminopyrimidine deaminase / 5-amino-6-(5-phosphoribosylamino)uracil reductase: ribD.
4) 5-Amino-6-(5'-phospho-D-ribitylamino)uracil => 5-Amino-6-(1-D-ribitylamino)uracil. Reaction R07280.
5) New starting compound: D-Ribulose 5-phosphate => L-3,4-Dihydroxybutan-2-one 4-phosphate. D-Ribulose 5-phosphate <=> L-3,4-Dihydroxybutan-2-one 4-phosphate + Formate (R07281, EC 4.1.99.12). Catalysed by 3,4-dihydroxy 2-butanone 4-phosphate synthase: ribB_1 (SAMEA390648701181); 3,4-dihydroxy 2-butanone 4-phosphate synthase / GTP cyclohydrolase II: ribB_2.
